Tyrosine, Tryptophan, and Phenylalanine Metabolism in Pantoea dispersa
Subsystem of Pantoea.dispersa_16_model (LanCong07/maize), a genome-scale metabolic model of Pantoea dispersa. It holds 3 reactions and 1 gene.
The model file names no subsystems; reactions are grouped by the subsystem or pathway that their identifiers have in BiGG, VMH, KEGG or MetaCyc, so a group may be only a fragment of its pathway.

- NAD+ + Quinate -> 3-Dehydroquinate + H+ + NADH in the cytosol. Quinate dehydrogenase (EC 1.1.1.24, 1.1.1.282), no gene assigned. Rhea 22364, 22365; KEGG R01872; MetaNetX MNXR103398.
- 3-Dehydroquinate -> 3-Dehydroshikimate + H2O in the cytosol. 3-dehydroquinate dehydratase, irreversible (EC 4.2.1.10), encoded by bin1_fa_29. Rhea 21096, 21097; KEGG R03084; MetaNetX MNXR97449.
- Indole + L-Serine -> H2O + L-Tryptophan in the cytosol. Tryptophan synthase (indole) (EC 4.2.1.122, 4.2.1.20), no gene assigned. Rhea 26434, 26435; KEGG R00674; MetaNetX MNXR104946.